One subsystem of AGORA2 Bifidobacterium longum subsp longum CMCC P0001, a genome-scale metabolic model of Bifidobacterium longum subsp longum CMCC P0001, version 2.01: 18 reactions and 24 genes.

reaction | equation | compartment | EC | gene rule | PMID
L-aspartate oxidase | L-aspartate + Water + O2 → Hydrogen peroxide + Ammonium + Oxaloacetate | cytosol | 1.4.3.16 | WP_013140917.1 or F778_RS0107025 | -
L-aspartate oxidase | L-aspartate + Fumarate → proton + Iminoaspartate + Succinate | cytosol | 1.4.3.16 | - | -
quinolinate synthase | Dihydroxyacetone phosphate + Iminoaspartate → 2 Water + hydrogenphosphate + quinolinate(2-) | cytosol | 4.1.99.- | 1266716.3.1876.peg | -
Nicotinate-Nucleotide Diphosphorylase (Carboxylating) | 2 proton + 5-Phospho-alpha-D-ribose 1-diphosphate + quinolinate(2-) → Carbon dioxide + Nicotinate D-ribonucleotide + Diphosphate | cytosol | 2.4.2.19 | 1266716.3.1878.peg | -
Nicotinate-Nucleotide Adenylyltransferase | ATP + proton + Nicotinate D-ribonucleotide → Deamino-NAD+ + Diphosphate | cytosol | 2.7.7.1, 2.7.7.18 | 1266716.3.98_4.peg | -
NAD synthase (nh3) | ATP + Deamino-NAD+ + Ammonium → AMP + proton + Nicotinamide adenine dinucleotide + Diphosphate | cytosol | 6.3.1.5, 6.3.5.1 | 1266716.3.1019.peg | -
NAD Synthase (Glutamine-Hydrolysing) | ATP + Deamino-NAD+ + L-glutamine + Water → AMP + L-glutamate + proton + Nicotinamide adenine dinucleotide + Diphosphate | cytosol | 6.3.5.1 | F778_RS0101680 or WP_007053650.1 | -
Nicotinate-nucleotide dimethylbenzimidazole phosphoribosyltransferase | 5,6-Dimethylbenzimidazole + Nicotinate D-ribonucleotide → N1-(5-Phospho-alpha-D-ribosyl)-5,6-dimethylbenzimidazole + proton + Nicotinate | cytosol | 2.4.2.21 | - | -
NAPRTase | proton + Nicotinate + 5-Phospho-alpha-D-ribose 1-diphosphate → Nicotinate D-ribonucleotide + Diphosphate | cytosol | 2.4.2.11 | WP_013140253.1 or F778_RS0100975 | -
Nicotinate D-Ribonucleotide Phosphohydrolase | Water + Nicotinate D-ribonucleotide → Nicotinate D-ribonucleoside + hydrogenphosphate | cytosol | 3.1.3.-, 3.1.3.5 | F778_RS0106390 or WP_038840714.1 or F778_RS0106335 | -
L-aspartate oxidase | L-aspartate + O2 → Hydrogen peroxide + proton + Iminoaspartate | cytosol | 1.4.3.16 | 1266716.3.1877.peg | -
NAD Kinase | ATP + Nicotinamide adenine dinucleotide → ADP + proton + Nicotinamide adenine dinucleotide phosphate | cytosol | 2.7.1.23 | F778_RS0100385 or WP_013140467.1 | -
NAD kinase (dTTP) | dTTP + Nicotinamide adenine dinucleotide → dTDP + proton + Nicotinamide adenine dinucleotide phosphate | cytosol | 2.7.1.23 | F778_RS0100385 or WP_013140467.1 | -
nicotinamide-nucleotide adenylyltransferase | ATP + proton + NMN → Nicotinamide adenine dinucleotide + Diphosphate | cytosol | 2.7.7.1, 2.7.7.18 | F778_RS0100465 | -
NMN phosphatase | ADP + proton + NMN → ATP + N-Ribosylnicotinamide | cytosol | 3.1.3.2 | F778_RS0102220 | -
nicotinamidase | Water + Nicotinamide → Nicotinate + Ammonium | cytosol | 3.5.1.19 | WP_038426135.1 or F778_RS0102090 | -
NAD(P) transhydrogenase (B-specific) | Nicotinamide adenine dinucleotide + Nicotinamide adenine dinucleotide phosphate - reduced ⇌ Nicotinamide adenine dinucleotide - reduced + Nicotinamide adenine dinucleotide phosphate | cytosol | 1.6.1.1 | (F778_RS0101855 or F778_RS0101850) or (F778_RS0101845 or WP_007053365.1) | -
NAD(P) transhydrogenase | 2 proton [extracellular space] + Nicotinamide adenine dinucleotide - reduced [cytosol] + Nicotinamide adenine dinucleotide phosphate [cytosol] → 2 proton [cytosol] + Nicotinamide adenine dinucleotide [cytosol] + Nicotinamide adenine dinucleotide phosphate - reduced [cytosol] | several | 1.6.1.1 | (F778_RS0101855 or F778_RS0101850) and (F778_RS0101845 or WP_007053365.1) | -

Genes: WP_013140917.1, F778_RS0107025, 1266716.3.1877.peg, F778_RS0100385, WP_013140467.1, 1266716.3.1019.peg, F778_RS0101680, WP_007053650.1, WP_013140253.1, F778_RS0100975, F778_RS0100465, F778_RS0102220, WP_038426135.1, F778_RS0102090, 1266716.3.98_4.peg, 1266716.3.1878.peg, F778_RS0106390, WP_038840714.1, F778_RS0106335, 1266716.3.1876.peg, F778_RS0101855, F778_RS0101850, F778_RS0101845, WP_007053365.1

Subsystem: NAD metabolism